gamma-butyrobetaine degradation I in Bacillus subtilis subsp. subtilis str. 168
Subsystem of Bacillus subtilis 168 iYO844; starch-helper test configuration (mifne/co-cultivation-metabolic-atlas), a genome-scale metabolic model of Bacillus subtilis subsp. subtilis str. 168. It holds 1 reaction.
The model file names no subsystems; reactions are grouped by the subsystem or pathway that their identifiers have in BiGG, VMH, KEGG or MetaCyc, so a group may be only a fragment of its pathway.

Boundary reactions, extracellular space, leaves the system: Gamma-butyrobetaine.